A KEGG organism pathway
Organism: Microbacterium caowuchunii (Prokaryotes > Bacteria > Actinomycetota > Microbacterium) (part 2 of 2)
Projected from a reference pathway through KEGG orthologs, so not all of it need apply to this organism.

## Further reactions
(S)-3-Hydroxybutanoyl-CoA <=> Acetoacetyl-CoA. (S)-3-Hydroxybutanoyl-CoA + NADP+ <=> Acetoacetyl-CoA + NADPH + H+ (R01976, EC 1.1.1.157). Catalysed by 3-hydroxybutyryl-CoA dehydrogenase: F6J84_12915.
Oxaloacetate <=> Phosphoenolpyruvate. GTP + Oxaloacetate <=> GDP + Phosphoenolpyruvate + CO2 (R00431, EC 4.1.1.32). Catalysed by phosphoenolpyruvate carboxykinase (GTP): F6J84_11720.
Oxaloacetate <=> Phosphoenolpyruvate. ITP + Oxaloacetate <=> IDP + Phosphoenolpyruvate + CO2 (R00726, EC 4.1.1.32). Catalysed by phosphoenolpyruvate carboxykinase (GTP): F6J84_11720.
L-Glutamate <=> L-Glutamine. 2 L-Glutamate + NADP+ <=> L-Glutamine + 2-Oxoglutarate + NADPH + H+ (R00114, EC 1.4.1.13). Catalysed by glutamate synthase (NADPH) large chain: gltB; glutamate synthase (NADPH) small chain: F6J84_07745.
2-Oxoglutarate <=> Succinyl-CoA. 2-Oxoglutarate + CoA + NAD+ <=> Succinyl-CoA + CO2 + NADH + H+ (R08549, EC 1.2.1.105). Catalysed by dihydrolipoyl dehydrogenase: lpdA; multifunctional 2-oxoglutarate metabolism enzyme: F6J84_10980.
L-Glutamate <=> 4-Aminobutanoate. L-Glutamate <=> 4-Aminobutanoate + CO2 (R00261, EC 4.1.1.15). Catalysed by glutamate decarboxylase: F6J84_01100, F6J84_01570.
4-Aminobutanoate <=> Succinate semialdehyde. 4-Aminobutanoate + 2-Oxoglutarate <=> Succinate semialdehyde + L-Glutamate (R01648, EC 2.6.1.19). Catalysed by 4-aminobutyrate aminotransferase / (S)-3-amino-2-methylpropionate transaminase / 5-aminovalerate transaminase: gabT.
L-Glutamate <=> L-Glutamyl-tRNA(Glu). tRNA(Glu) + L-Glutamate + ATP <=> L-Glutamyl-tRNA(Glu) + Diphosphate + AMP (R05578, EC 6.1.1.17). Catalysed by glutamyl-tRNA synthetase: F6J84_06375.
L-Glutamyl-tRNA(Glu) <=> (S)-4-Amino-5-oxopentanoate. L-Glutamyl-tRNA(Glu) + NADPH + H+ <=> (S)-4-Amino-5-oxopentanoate + tRNA(Glu) + NADP+ (R04109, EC 1.2.1.70). Catalysed by glutamyl-tRNA reductase: F6J84_13785.
(S)-4-Amino-5-oxopentanoate <=> 5-Aminolevulinate. 5-Aminolevulinate <=> (S)-4-Amino-5-oxopentanoate (R02272, EC 5.4.3.8). Catalysed by glutamate-1-semialdehyde 2,1-aminomutase: hemL (F6J84_13735).
5-Aminolevulinate <=> Porphobilinogen. 2 5-Aminolevulinate <=> Porphobilinogen + 2 H2O (R00036, EC 4.2.1.24). Catalysed by porphobilinogen synthase: hemB (F6J84_13740).
Porphobilinogen <=> Hydroxymethylbilane. 4 Porphobilinogen + H2O <=> Hydroxymethylbilane + 4 Ammonia (R00084, EC 2.5.1.61). Catalysed by hydroxymethylbilane synthase: hemC (F6J84_13750).
Hydroxymethylbilane <=> Uroporphyrinogen III. Hydroxymethylbilane <=> Uroporphyrinogen III + H2O (R03165, EC 4.2.1.75). Catalysed by uroporphyrinogen-III synthase: F6J84_13745.
Isocitrate <=> Glyoxylate. Isocitrate <=> Succinate + Glyoxylate (R00479, EC 4.1.3.1). Catalysed by isocitrate/methylisocitrate lyase: F6J84_03250.
3-Phospho-D-glycerate <=> 3-Phosphonooxypyruvate. 3-Phospho-D-glycerate + NAD+ <=> 3-Phosphonooxypyruvate + NADH + H+ (R01513, EC 1.1.1.95). Catalysed by D-3-phosphoglycerate dehydrogenase / 2-oxoglutarate reductase: F6J84_06340.
D-Fructose 6-phosphate <=> D-Erythrose 4-phosphate. D-Fructose 6-phosphate + Orthophosphate <=> Acetyl phosphate + D-Erythrose 4-phosphate + H2O (R00761, EC 4.1.2.22). Catalysed by xylulose-5-phosphate/fructose-6-phosphate phosphoketolase: F6J84_01720.
D-Fructose 6-phosphate <=> D-Fructose 1,6-bisphosphate. Diphosphate + D-Fructose 6-phosphate <=> Orthophosphate + D-Fructose 1,6-bisphosphate (R00764, EC 2.7.1.90). Catalysed by ATP-dependent phosphofructokinase / diphosphate-dependent phosphofructokinase: F6J84_10470.
D-Ribose 5-phosphate <=> 5-Phospho-alpha-D-ribose 1-diphosphate. ATP + D-Ribose 5-phosphate <=> AMP + 5-Phospho-alpha-D-ribose 1-diphosphate (R01049, EC 2.7.6.1). Catalysed by ribose-phosphate pyrophosphokinase: F6J84_05010.
L-Serine <=> O-Acetyl-L-serine. L-Serine + Acetyl-CoA <=> O-Acetyl-L-serine + CoA (R00586, EC 2.3.1.30). Catalysed by serine O-acetyltransferase: cysE (F6J84_10705).
Hydrogen sulfide + O-Acetyl-L-serine <=> Acetate + L-Cysteine. O-Acetyl-L-serine + Hydrogen sulfide <=> L-Cysteine + Acetate (R00897, EC 2.5.1.47). Catalysed by cysteine synthase: cysK (F6J84_10700).
L-Serine <=> 5,10-Methylenetetrahydromethanopterin. L-Serine + 5,6,7,8-Tetrahydromethanopterin <=> 5,10-Methylenetetrahydromethanopterin + Glycine + H2O (R09099, EC 2.1.2.1). Catalysed by glycine hydroxymethyltransferase: F6J84_11820.
2-Phospho-D-glycerate <=> 3-Phospho-D-glycerate (R01518, EC 5.4.2.11). Catalysed by 2,3-bisphosphoglycerate-dependent phosphoglycerate mutase: F6J84_04030; 2,3-bisphosphoglycerate-dependent phosphoglycerate mutase: F6J84_09145.
alpha-D-Glucose 6-phosphate <=> beta-D-Fructose 6-phosphate (R02740, EC 5.3.1.9). Catalysed by glucose-6-phosphate isomerase: F6J84_05030, F6J84_07275.
Phenol <=> Catechol. Phenol + Oxygen + NADPH + H+ <=> Catechol + NADP+ + H2O (R00815, EC 1.14.13.7). Catalysed by phenol 2-monooxygenase (NADPH): F6J84_11770, F6J84_14345.
3,4-Dihydroxybenzoate <=> 3-Carboxy-cis,cis-muconate. 3,4-Dihydroxybenzoate + Oxygen <=> 3-Carboxy-cis,cis-muconate (R01631, EC 1.13.11.3). Catalysed by protocatechuate 3,4-dioxygenase, alpha subunit: pcaG (F6J84_14045); protocatechuate 3,4-dioxygenase, beta subunit: pcaH (F6J84_14050).
4-Hydroxybenzoate <=> 3,4-Dihydroxybenzoate. 4-Hydroxybenzoate + Oxygen + NADPH + H+ <=> 3,4-Dihydroxybenzoate + NADP+ + H2O (R01298, EC 1.14.13.2). Catalysed by p-hydroxybenzoate 3-monooxygenase: F6J84_14065.
2,3-Dihydroxytoluene <=> 2-Hydroxy-6-keto-2,4-heptadienoate. 2,3-Dihydroxytoluene + Oxygen <=> 2-Hydroxy-6-keto-2,4-heptadienoate (R04089, EC 1.13.11.2). Catalysed by catechol 2,3-dioxygenase: F6J84_01060; catechol 2,3-dioxygenase: F6J84_09235.
Formaldehyde <=> Formate. Formaldehyde + NAD+ + H2O <=> Formate + NADH + H+ (R00604, EC 1.2.1.46). Catalysed by glutathione-independent formaldehyde dehydrogenase: fdhA (F6J84_06185).
S-(Hydroxymethyl)glutathione <=> S-Formylglutathione. S-(Hydroxymethyl)glutathione + NAD+ <=> S-Formylglutathione + NADH + H+ (R06983, EC 1.1.1.284). Catalysed by S-(hydroxymethyl)glutathione dehydrogenase / alcohol dehydrogenase: F6J84_00720.
3-Cresol <=> 2,3-Dihydroxytoluene. 3-Cresol + Oxygen + NADPH + H+ <=> 2,3-Dihydroxytoluene + NADP+ + H2O (R03566, EC 1.14.13.7). Catalysed by phenol 2-monooxygenase (NADPH): F6J84_11770, F6J84_14345.
3-Hydroxybenzaldehyde <=> 3-Hydroxybenzoate. 3-Hydroxybenzaldehyde + NAD+ + H2O <=> 3-Hydroxybenzoate + NADH + H+ (R07667, EC 1.2.1.28). Catalysed by benzaldehyde dehydrogenase (NAD): F6J84_02560.
4-Hydroxybenzaldehyde <=> 4-Hydroxybenzoate. 4-Hydroxybenzaldehyde + NAD+ + H2O <=> 4-Hydroxybenzoate + NADH + H+ (R01293, EC 1.2.1.28). Catalysed by benzaldehyde dehydrogenase (NAD): F6J84_02560.
D-Gluconic acid <=> 6-Phospho-D-gluconate. ATP + D-Gluconic acid <=> ADP + 6-Phospho-D-gluconate (R01737, EC 2.7.1.12). Catalysed by gluconokinase: F6J84_05055.
L-Aspartate 4-semialdehyde <=> (2S,4S)-4-Hydroxy-2,3,4,5-tetrahydrodipicolinate. L-Aspartate 4-semialdehyde + Pyruvate <=> (2S,4S)-4-Hydroxy-2,3,4,5-tetrahydrodipicolinate + H2O (R10147, EC 4.3.3.7). Catalysed by 4-hydroxy-tetrahydrodipicolinate synthase: dapA (F6J84_10180).
2-Oxohept-3-enedioate <=> 2,4-Dihydroxyhept-2-enedioate. 2-Oxohept-3-enedioate + H2O <=> 2,4-Dihydroxyhept-2-enedioate (R04132, EC 4.2.1.-). Catalysed by 2-oxo-hept-3-ene-1,7-dioate hydratase: hpaH (F6J84_11795), hpaH (F6J84_14915).
3-Oxopimeloyl-CoA <=> Glutaryl-CoA. 3-Oxopimeloyl-CoA + CoA <=> Glutaryl-CoA + Acetyl-CoA (R05586, EC 2.3.1.16). Catalysed by acetyl-CoA acyltransferase: F6J84_08170, F6J84_13535.
5-Hydroxyisourate <=> 5-Hydroxy-2-oxo-4-ureido-2,5-dihydro-1H-imidazole-5-carboxylate. 5-Hydroxyisourate + H2O <=> 5-Hydroxy-2-oxo-4-ureido-2,5-dihydro-1H-imidazole-5-carboxylate (R06601, EC 3.5.2.17). Catalysed by 5-hydroxyisourate hydrolase: uraH (F6J84_00375).
5-Hydroxy-2-oxo-4-ureido-2,5-dihydro-1H-imidazole-5-carboxylate <=> (S)-Allantoin. 5-Hydroxy-2-oxo-4-ureido-2,5-dihydro-1H-imidazole-5-carboxylate <=> (S)-Allantoin + CO2 (R06604, EC 4.1.1.97). Catalysed by 2-oxo-4-hydroxy-4-carboxy-5-ureidoimidazoline decarboxylase: uraD (F6J84_00380).
(S)-Allantoin <=> Allantoate. (S)-Allantoin + H2O <=> Allantoate (R02425, EC 3.5.2.5). Catalysed by allantoinase: allB (F6J84_00385).
Urea <=> HCO3- + Ammonia. Urea + 2 H2O <=> HCO3- + 2 Ammonia (R13420, EC 3.5.1.5). Catalysed by urease subunit alpha: ureC (F6J84_10250); urease subunit beta: F6J84_10255; urease subunit gamma: F6J84_10265.
Ammonia <=> L-Glutamine. ATP + L-Glutamate + Ammonia <=> ADP + Orthophosphate + L-Glutamine (R00253, EC 6.3.1.2). Catalysed by glutamine synthetase: F6J84_01265, glnA (F6J84_08300), glnA (F6J84_08335).
Allantoate <=> (S)-Ureidoglycine. Allantoate + H2O <=> (S)-Ureidoglycine + Ammonia + CO2 (R02423, EC 3.5.3.9). Catalysed by allantoate deiminase: F6J84_00405.
Urate <=> 5-Hydroxyisourate. Urate + NADH + H+ + Oxygen <=> 5-Hydroxyisourate + NAD+ + H2O (R09514, EC 1.14.13.113). Catalysed by FAD-dependent urate hydroxylase: hpxO (F6J84_09315).
Acrylic acid <=> Acrylamide. Acrylic acid + Ammonia <=> Acrylamide + H2O (R05551, EC 3.5.1.4). Catalysed by amidase: F6J84_00395, F6J84_10710.
O-Succinyl-L-homoserine + Hydrogen sulfide <=> L-Homocysteine + Succinate (R01288, EC 2.5.1.48). Catalysed by cystathionine gamma-synthase: F6J84_12815.
Hydrogen sulfide <=> Polysulfide. n Hydrogen sulfide + n Quinone <=> Polysulfide + n Hydroquinone (R10152, EC 1.8.5.4). Catalysed by sulfide:quinone oxidoreductase: F6J84_01480.
3-Oxoadipate <=> 3-Oxoadipyl-CoA. Succinyl-CoA + 3-Oxoadipate <=> Succinate + 3-Oxoadipyl-CoA (R02990, EC 2.8.3.6). Catalysed by 3-oxoadipate CoA-transferase, alpha subunit: F6J84_14025; 3-oxoadipate CoA-transferase, beta subunit: F6J84_14020.
Thiosulfate <=> Sulfite. Thiosulfate + Cyanide ion <=> Sulfite + Thiocyanate (R01931, EC 2.8.1.1). Catalysed by thiosulfate/3-mercaptopyruvate sulfurtransferase: F6J84_04380, F6J84_08135, F6J84_12825.
Parapyruvate <=> Pyruvate. Parapyruvate <=> 2 Pyruvate (R00008, EC 4.1.3.17). Catalysed by 4-hydroxy-4-methyl-2-oxoglutarate aldolase: F6J84_14330.
D-Glucose 1-phosphate <=> UDP-glucose. UTP + D-Glucose 1-phosphate <=> Diphosphate + UDP-glucose (R00289, EC 2.7.7.9). Catalysed by UTP--glucose-1-phosphate uridylyltransferase: galU (F6J84_04620).
UDP-glucose <=> UDP-glucuronate. UDP-glucose + H2O + 2 NAD+ <=> UDP-glucuronate + 2 NADH + 2 H+ (R00286, EC 1.1.1.22). Catalysed by UDPglucose 6-dehydrogenase: F6J84_02145, F6J84_12565.
4-Carboxy-4-hydroxy-2-oxoadipate <=> Pyruvate + Oxaloacetate. 4-Carboxy-4-hydroxy-2-oxoadipate <=> Oxaloacetate + Pyruvate (R00350, EC 4.1.3.17). Catalysed by 4-hydroxy-4-methyl-2-oxoglutarate aldolase: F6J84_14330.
O-Phospho-L-serine <=> L-Serine. O-Phospho-L-serine + H2O <=> L-Serine + Orthophosphate (R00582, EC 3.1.3.3). Catalysed by phosphoserine phosphatase: serB (F6J84_07410).
Ethanol <=> Acetaldehyde. Ethanol + NAD+ <=> Acetaldehyde + NADH + H+ (R00754, EC 1.1.1.1). Catalysed by S-(hydroxymethyl)glutathione dehydrogenase / alcohol dehydrogenase: F6J84_00720; alcohol dehydrogenase, propanol-preferring: F6J84_09675.
D-Fructose 1-phosphate <=> Glycerone phosphate. D-Fructose 1-phosphate <=> Glycerone phosphate + D-Glyceraldehyde (R02568, EC 4.1.2.13). Catalysed by fructose-bisphosphate aldolase, class II: fbaA.
alpha-D-Glucose <=> beta-D-Glucose (R01602, EC 5.1.3.3). Catalysed by aldose 1-epimerase: F6J84_00870, F6J84_02395.
beta-D-Glucose <=> beta-D-Glucose 6-phosphate. ATP + beta-D-Glucose <=> ADP + beta-D-Glucose 6-phosphate (R01600, EC 2.7.1.2). Catalysed by glucokinase: F6J84_09520.
beta-D-Glucose <=> beta-D-Glucose 6-phosphate. Polyphosphate + beta-D-Glucose <=> Polyphosphate + beta-D-Glucose 6-phosphate (R02187, EC 2.7.1.63). Catalysed by polyphosphate glucokinase: F6J84_08345.
alpha-D-Glucose <=> alpha-D-Glucose 6-phosphate. ATP + alpha-D-Glucose <=> ADP + alpha-D-Glucose 6-phosphate (R01786, EC 2.7.1.2). Catalysed by glucokinase: F6J84_09520.
alpha-D-Glucose <=> alpha-D-Glucose 6-phosphate. Polyphosphate + alpha-D-Glucose <=> Polyphosphate + alpha-D-Glucose 6-phosphate (R02189, EC 2.7.1.63). Catalysed by polyphosphate glucokinase: F6J84_08345.
D-Glucose 1-phosphate <=> alpha-D-Glucose 6-phosphate (R00959, EC 5.4.2.2). Catalysed by phosphoglucomutase: F6J84_13075.
Butanal <=> Butanoyl-CoA. Butanal + CoA + NAD+ <=> Butanoyl-CoA + NADH + H+ (R01172, EC 1.2.1.10). Catalysed by acetaldehyde dehydrogenase: F6J84_14970.
Benzoyl phosphate <=> Benzoate. Benzoyl phosphate + H2O <=> Benzoate + Orthophosphate (R01421, EC 3.6.1.7). Catalysed by acylphosphatase: F6J84_03345.
Delta4-Dafachronic acid <=> (25S)-3-Oxocholest-4-en-26-oyl-CoA. ATP + Delta4-Dafachronic acid + CoA <=> AMP + Diphosphate + (25S)-3-Oxocholest-4-en-26-oyl-CoA (R10770, EC 6.2.1.42). Catalysed by 3-oxocholest-4-en-26-oate---CoA ligase: F6J84_13340, F6J84_14295.
(25R)-3-Oxocholest-4-en-26-oate <=> (25R)-3-Oxocholest-4-en-26-oyl-CoA. (25R)-3-Oxocholest-4-en-26-oate + ATP + CoA <=> (25R)-3-Oxocholest-4-en-26-oyl-CoA + AMP + Diphosphate (R13461, EC 6.2.1.42). Catalysed by 3-oxocholest-4-en-26-oate---CoA ligase: F6J84_13340, F6J84_14295.
L-Homoserine <=> O-Phospho-L-homoserine. ATP + L-Homoserine <=> ADP + O-Phospho-L-homoserine (R01771, EC 2.7.1.39). Catalysed by homoserine kinase: F6J84_10725.
O-Phospho-L-homoserine <=> L-Threonine. O-Phospho-L-homoserine + H2O <=> L-Threonine + Orthophosphate (R01466, EC 4.2.3.1). Catalysed by threonine synthase: F6J84_10730.
L-Threonine <=> Glycine. L-Threonine <=> Glycine + Acetaldehyde (R00751, EC 4.1.2.48). Catalysed by threonine aldolase: F6J84_01910.
L-Homoserine <=> L-Aspartate 4-semialdehyde. L-Homoserine + NAD+ <=> L-Aspartate 4-semialdehyde + NADH + H+ (R01773, EC 1.1.1.3). Catalysed by homoserine dehydrogenase: F6J84_10735.
L-Homoserine <=> L-Aspartate 4-semialdehyde. L-Homoserine + NADP+ <=> L-Aspartate 4-semialdehyde + NADPH + H+ (R01775, EC 1.1.1.3). Catalysed by homoserine dehydrogenase: F6J84_10735.
L-Homoserine <=> O-Succinyl-L-homoserine. Succinyl-CoA + L-Homoserine <=> CoA + O-Succinyl-L-homoserine (R01777, EC 2.3.1.46). Catalysed by homoserine O-acetyltransferase/O-succinyltransferase: F6J84_10935.
3-Hydroxy-9,10-secoandrosta-1,3,5(10)-triene-9,17-dione <=> 3,4-Dihydroxy-9,10-secoandrosta-1,3,5(10)-triene-9,17-dione. 3-Hydroxy-9,10-secoandrosta-1,3,5(10)-triene-9,17-dione + Reduced FMN + Oxygen <=> 3,4-Dihydroxy-9,10-secoandrosta-1,3,5(10)-triene-9,17-dione + FMN + H2O (R09819, EC 1.14.14.12). Catalysed by 3-hydroxy-9,10-secoandrosta-1,3,5(10)-triene-9,17-dione monooxygenase: F6J84_00785, F6J84_14945.
L-Rhamnulose <=> L-Rhamnulose 1-phosphate. ATP + L-Rhamnulose <=> ADP + L-Rhamnulose 1-phosphate (R03014, EC 2.7.1.5). Catalysed by rhamnulokinase: F6J84_13240.
(S)-Lactate <=> Pyruvate. (S)-Lactate + NAD+ <=> Pyruvate + NADH + H+ (R00703, EC 1.1.1.27). Catalysed by L-lactate dehydrogenase: F6J84_01385.
N-Succinyl-LL-2,6-diaminoheptanedioate <=> LL-2,6-Diaminoheptanedioate. N-Succinyl-LL-2,6-diaminoheptanedioate + H2O <=> Succinate + LL-2,6-Diaminoheptanedioate (R02734, EC 3.5.1.18). Catalysed by succinyl-diaminopimelate desuccinylase: F6J84_05675.
LL-2,6-Diaminoheptanedioate <=> meso-2,6-Diaminoheptanedioate (R02735, EC 5.1.1.7). Catalysed by diaminopimelate epimerase: F6J84_10110.
meso-2,6-Diaminoheptanedioate <=> L-Lysine. meso-2,6-Diaminoheptanedioate <=> L-Lysine + CO2 (R00451, EC 4.1.1.20). Catalysed by diaminopimelate decarboxylase: lysA (F6J84_10740).
Vanillate <=> 3,4-Dihydroxybenzoate. Vanillate + Tetrahydrofolate <=> 3,4-Dihydroxybenzoate + 5-Methyltetrahydrofolate (R10136, EC 2.1.1.341). Catalysed by vanillate/3-O-methylgallate O-demethylase: F6J84_14240, F6J84_14285, F6J84_14310, F6J84_14320.
D-Fructose <=> D-Fructose 1-phosphate. Protein N(pi)-phospho-L-histidine + D-Fructose <=> Protein histidine + D-Fructose 1-phosphate (R03232, EC 2.7.1.202). Catalysed by fructose PTS system EIIBC or EIIC component: F6J84_06480.
2-Carboxy-2,5-dihydro-5-oxofuran-2-acetate <=> 3-Carboxy-cis,cis-muconate (R03307, EC 5.5.1.2). Catalysed by 3-carboxy-cis,cis-muconate cycloisomerase: F6J84_14040.
2-Carboxy-2,5-dihydro-5-oxofuran-2-acetate <=> 2-Oxo-2,3-dihydrofuran-5-acetate. 2-Carboxy-2,5-dihydro-5-oxofuran-2-acetate <=> 2-Oxo-2,3-dihydrofuran-5-acetate + CO2 (R03470, EC 4.1.1.44). Catalysed by 4-carboxymuconolactone decarboxylase: pcaC (F6J84_14030).
D-Allose 6-phosphate <=> D-Allulose 6-phosphate (R09030, EC 5.3.1.6). Catalysed by ribose 5-phosphate isomerase B: F6J84_07100, F6J84_13145, F6J84_13945.
3-Hydroxy-3-(4-methylpent-3-en-1-yl)glutaryl-CoA <=> 7-Methyl-3-oxo-6-octenoyl-CoA. 3-Hydroxy-3-(4-methylpent-3-en-1-yl)glutaryl-CoA <=> 7-Methyl-3-oxo-6-octenoyl-CoA + Acetate (R08090, EC 4.1.3.4). Catalysed by hydroxymethylglutaryl-CoA lyase: F6J84_01635.
7-Methyl-3-oxo-6-octenoyl-CoA <=> 5-Methylhex-4-enoyl-CoA + Acetyl-CoA. 7-Methyl-3-oxo-6-octenoyl-CoA + CoA <=> 5-Methylhex-4-enoyl-CoA + Acetyl-CoA (R08091, EC 2.3.1.16). Catalysed by acetyl-CoA acyltransferase: F6J84_08170, F6J84_13535.
(2E)-5-Methylhexa-2,4-dienoyl-CoA <=> 3-Hydroxy-5-methylhex-4-enoyl-CoA. (2E)-5-Methylhexa-2,4-dienoyl-CoA + H2O <=> 3-Hydroxy-5-methylhex-4-enoyl-CoA (R08093, EC 4.2.1.17). Catalysed by enoyl-CoA hydratase: F6J84_13530.
5-Methyl-3-oxo-4-hexenoyl-CoA <=> 3-Methylcrotonyl-CoA. 5-Methyl-3-oxo-4-hexenoyl-CoA + CoA <=> 3-Methylcrotonyl-CoA + Acetyl-CoA (R08095, EC 2.3.1.16). Catalysed by acetyl-CoA acyltransferase: F6J84_08170, F6J84_13535.
O-Phospho-L-serine <=> 3-Phosphonooxypyruvate. O-Phospho-L-serine + 2-Oxoglutarate <=> 3-Phosphonooxypyruvate + L-Glutamate (R04173, EC 2.6.1.52). Catalysed by phosphoserine aminotransferase: F6J84_04215.
2,3,4,5-Tetrahydrodipicolinate <=> (2S,4S)-4-Hydroxy-2,3,4,5-tetrahydrodipicolinate. 2,3,4,5-Tetrahydrodipicolinate + NAD+ + H2O <=> (2S,4S)-4-Hydroxy-2,3,4,5-tetrahydrodipicolinate + NADH + H+ (R04198, EC 1.17.1.8). Catalysed by 4-hydroxy-tetrahydrodipicolinate reductase: dapB (F6J84_10335).
2,3,4,5-Tetrahydrodipicolinate <=> (2S,4S)-4-Hydroxy-2,3,4,5-tetrahydrodipicolinate. 2,3,4,5-Tetrahydrodipicolinate + NADP+ + H2O <=> (2S,4S)-4-Hydroxy-2,3,4,5-tetrahydrodipicolinate + NADPH + H+ (R04199, EC 1.17.1.8). Catalysed by 4-hydroxy-tetrahydrodipicolinate reductase: dapB.
2,3,4,5-Tetrahydrodipicolinate <=> N-Succinyl-2-L-amino-6-oxoheptanedioate. Succinyl-CoA + 2,3,4,5-Tetrahydrodipicolinate + H2O <=> CoA + N-Succinyl-2-L-amino-6-oxoheptanedioate (R04365, EC 2.3.1.117). Catalysed by 2,3,4,5-tetrahydropyridine-2,6-dicarboxylate N-succinyltransferase: dapD (F6J84_05670).
N-Succinyl-LL-2,6-diaminoheptanedioate <=> N-Succinyl-2-L-amino-6-oxoheptanedioate. N-Succinyl-LL-2,6-diaminoheptanedioate + 2-Oxoglutarate <=> N-Succinyl-2-L-amino-6-oxoheptanedioate + L-Glutamate (R04475, EC 2.6.1.17). Catalysed by acetylornithine/N-succinyldiaminopimelate aminotransferase: F6J84_09975; N-succinyldiaminopimelate aminotransferase: F6J84_05845.
(1E,3E)-4-Hydroxybuta-1,3-diene-1,2,4-tricarboxylate <=> (1E)-4-Oxobut-1-ene-1,2,4-tricarboxylate. (1E)-4-Oxobut-1-ene-1,2,4-tricarboxylate <=> (1E,3E)-4-Hydroxybuta-1,3-diene-1,2,4-tricarboxylate (R07839, EC 5.3.2.8). Catalysed by 4-oxalomesaconate tautomerase: F6J84_14335.
3-Sulfocatechol <=> 2-Hydroxymuconate. 3-Sulfocatechol + Oxygen + H2O <=> 2-Hydroxymuconate + Sulfite (R07795, EC 1.13.11.2). Catalysed by catechol 2,3-dioxygenase: F6J84_01060; catechol 2,3-dioxygenase: F6J84_09235.
Chloroacetaldehyde <=> Chloroacetic acid. Chloroacetaldehyde + NAD+ + H2O <=> Chloroacetic acid + NADH + H+ (R05286, EC 1.2.1.3). Catalysed by aldehyde dehydrogenase (NAD+): F6J84_03125, F6J84_13440.
trans-3-Chloro-2-propene-1-ol <=> trans-3-Chloroallyl aldehyde. trans-3-Chloro-2-propene-1-ol + NAD+ <=> trans-3-Chloroallyl aldehyde + NADH + H+ (R05233, EC 1.1.1.1). Catalysed by S-(hydroxymethyl)glutathione dehydrogenase / alcohol dehydrogenase: F6J84_00720; alcohol dehydrogenase, propanol-preferring: F6J84_09675.
trans-3-Chloroallyl aldehyde <=> trans-3-Chloroacrylic acid. trans-3-Chloroallyl aldehyde + H2O <=> trans-3-Chloroacrylic acid + 2 H+ (R05237, EC 1.2.1.3). Catalysed by aldehyde dehydrogenase (NAD+): F6J84_03125, F6J84_13440.
cis-3-Chloro-2-propene-1-ol <=> cis-3-Chloroallyl aldehyde. cis-3-Chloro-2-propene-1-ol + NAD+ <=> cis-3-Chloroallyl aldehyde + NADH + H+ (R05234, EC 1.1.1.1). Catalysed by S-(hydroxymethyl)glutathione dehydrogenase / alcohol dehydrogenase: F6J84_00720; alcohol dehydrogenase, propanol-preferring: F6J84_09675.
cis-3-Chloroallyl aldehyde <=> cis-3-Chloroacrylic acid. cis-3-Chloroallyl aldehyde + H2O <=> cis-3-Chloroacrylic acid + 2 H+ (R05238, EC 1.2.1.3). Catalysed by aldehyde dehydrogenase (NAD+): F6J84_03125, F6J84_13440.
2,4-Dichlorophenol <=> 3,5-Dichlorocatechol. 2,4-Dichlorophenol + Oxygen + NADPH + H+ <=> 3,5-Dichlorocatechol + NADP+ + H2O (R03997, EC 1.14.13.20). Catalysed by 2,4-dichlorophenol 6-monooxygenase: F6J84_00360.
3-Vinylcatechol <=> 2-Hydroxy-6-oxoocta-2,4,7-trienoate. 3-Vinylcatechol + Oxygen <=> 2-Hydroxy-6-oxoocta-2,4,7-trienoate (R05404, EC 1.13.11.2). Catalysed by catechol 2,3-dioxygenase: F6J84_01060; catechol 2,3-dioxygenase: F6J84_09235.
Phenylacetaldehyde <=> Phenylacetic acid. Phenylacetaldehyde + NAD+ + H2O <=> Phenylacetic acid + NADH + H+ (R02536, EC 1.2.1.39). Catalysed by phenylacetaldehyde dehydrogenase: F6J84_00480.
Benzoylacetyl-CoA <=> Benzoyl-CoA. Benzoylacetyl-CoA + CoA <=> Benzoyl-CoA + Acetyl-CoA (R05506, EC 2.3.1.16). Catalysed by acetyl-CoA acyltransferase: F6J84_08170, F6J84_13535.
3-(2,3-Dihydroxyphenyl)propanoate <=> 2-Hydroxy-6-oxonona-2,4-diene-1,9-dioate. 3-(2,3-Dihydroxyphenyl)propanoate + Oxygen <=> 2-Hydroxy-6-oxonona-2,4-diene-1,9-dioate (R04376, EC 1.13.11.16). Catalysed by 2,3-dihydroxyphenylpropionate 1,2-dioxygenase: F6J84_03015, F6J84_14895.
3-(3-Hydroxyphenyl)propanoic acid <=> 3-(2,3-Dihydroxyphenyl)propanoate. 3-(3-Hydroxyphenyl)propanoic acid + Oxygen + NADH + H+ <=> 3-(2,3-Dihydroxyphenyl)propanoate + H2O + NAD+ (R06786, EC 1.14.13.127). Catalysed by 3-(3-hydroxy-phenyl)propionate hydroxylase: F6J84_03040, F6J84_14900.
Phenylpropanoate <=> cis-3-(Carboxy-ethyl)-3,5-cyclo-hexadiene-1,2-diol. Phenylpropanoate + Oxygen + NADH + H+ <=> cis-3-(Carboxy-ethyl)-3,5-cyclo-hexadiene-1,2-diol + NAD+ (R06782, EC 1.14.12.19). Catalysed by 3-phenylpropionate/trans-cinnamate dioxygenase ferredoxin reductase component: F6J84_09665; 3-phenylpropionate/trans-cinnamate dioxygenase ferredoxin component: F6J84_07315, F6J84_09670.
4-Chlorophenol <=> 4-Chlorocatechol. 4-Chlorophenol + Oxygen + NADPH + H+ <=> 4-Chlorocatechol + NADP+ + H2O (R05441, EC 1.14.13.20). Catalysed by 2,4-dichlorophenol 6-monooxygenase: F6J84_00360.
4-Chlorocatechol <=> 5-Chloro-2-hydroxymuconic semialdehyde. 4-Chlorocatechol + Oxygen <=> 5-Chloro-2-hydroxymuconic semialdehyde (R05406, EC 1.13.11.2). Catalysed by catechol 2,3-dioxygenase: F6J84_01060; catechol 2,3-dioxygenase: F6J84_09235.
Trimethylamine N-oxide <=> Trimethylamine. Trimethylamine + NADPH + H+ + Oxygen <=> Trimethylamine N-oxide + NADP+ + H2O (R05623, EC 1.14.13.148). Catalysed by trimethylamine monooxygenase: F6J84_14810.
Ferulate <=> Feruloyl-CoA. Ferulate + CoA + ATP <=> Feruloyl-CoA + Products of ATP breakdown (R05744, EC 6.2.1.34). Catalysed by trans-feruloyl-CoA synthase: menE (F6J84_14135).
1-Hydroxymethylnaphthalene <=> 1-Naphthaldehyde. 1-Hydroxymethylnaphthalene + NAD+ <=> 1-Naphthaldehyde + NADH + H+ (R06917, EC 1.1.1.1). Catalysed by S-(hydroxymethyl)glutathione dehydrogenase / alcohol dehydrogenase: F6J84_00720; alcohol dehydrogenase, propanol-preferring: F6J84_09675.
(2-Naphthyl)methanol <=> 2-Naphthaldehyde. (2-Naphthyl)methanol + NAD+ <=> 2-Naphthaldehyde + NADH + H+ (R06927, EC 1.1.1.1). Catalysed by S-(hydroxymethyl)glutathione dehydrogenase / alcohol dehydrogenase: F6J84_00720; alcohol dehydrogenase, propanol-preferring: F6J84_09675.
2-Phenylacetamide <=> Phenylacetic acid. 2-Phenylacetamide + H2O <=> Phenylacetic acid + Ammonia (R02540, EC 3.5.1.4). Catalysed by amidase: F6J84_00395, F6J84_10710.
Benzamide <=> Benzoate. Benzamide + H2O <=> Benzoate + Ammonia (R05590, EC 3.5.1.4). Catalysed by amidase: F6J84_00395, F6J84_10710.
Links (R)-(+)-Citronellal and Citronellate. (R)-(+)-Citronellal + NAD+ + H2O <=> Citronellate + NADH + H+ (R08087, EC 1.2.1.-). Catalysed by citronellol/citronellal dehydrogenase: F6J84_13630.
Links (S)-(-)-Citronellal and Citronellate. (S)-(-)-Citronellal + NAD+ + H2O <=> Citronellate + NADH + H+ (R08096, EC 1.2.1.-). Catalysed by citronellol/citronellal dehydrogenase: F6J84_13630.
3-O-Methylgallate <=> Gallate. 3-O-Methylgallate + Tetrahydrofolate <=> Gallate + 5-Methyltetrahydrofolate (R09271, EC 2.1.1.341). Catalysed by vanillate/3-O-methylgallate O-demethylase: F6J84_14240, F6J84_14285, F6J84_14310, F6J84_14320.
Links beta-Citronellol and (R)-(+)-Citronellal. beta-Citronellol + NAD+ <=> (R)-(+)-Citronellal + NADH + H+ (R10125, EC 1.1.1.-). Catalysed by citronellol/citronellal dehydrogenase: F6J84_13630.
Links (-)-Citronellol and (S)-(-)-Citronellal. (-)-Citronellol + NAD+ <=> (S)-(-)-Citronellal + NADH + H+ (R10126, EC 1.1.1.-). Catalysed by citronellol/citronellal dehydrogenase: F6J84_13630.
Methanesulfonic acid <=> Sulfite. Methanesulfonic acid + Reduced FMN + Oxygen <=> FMN + Sulfite + H2O + Formaldehyde (R10206, EC 1.14.14.34, 1.14.14.5). Catalysed by FMN reductase: F6J84_10370.
3,24-Dioxocholest-4-en-26-oyl-CoA <=> 3-Oxochol-4-en-24-oyl-CoA. 3,24-Dioxocholest-4-en-26-oyl-CoA + CoA <=> 3-Oxochol-4-en-24-oyl-CoA + Propanoyl-CoA (R13467, EC 2.3.1.16). Catalysed by acetyl-CoA acyltransferase: F6J84_08170, F6J84_13535.
3,22-Dioxochol-4-en-24-oyl-CoA <=> 3-Oxopregnene-20-carboxyl-CoA. 3,22-Dioxochol-4-en-24-oyl-CoA + CoA <=> 3-Oxopregnene-20-carboxyl-CoA + Acetyl-CoA (R13471, EC 2.3.1.16). Catalysed by acetyl-CoA acyltransferase: F6J84_08170, F6J84_13535.
3-[(3aS,4S,5R,7aS)-5-Hydroxy-7a-methyl-1-oxooctahydro-1H-inden-4-yl]-3-oxopropanoyl-CoA <=> (3aS,4S,5R,7aS)-5-Hydroxy-7a-methyl-1-oxooctahydro-1H-indene-4-carboxyl-CoA + Acetyl-CoA. 3-[(3aS,4S,5R,7aS)-5-Hydroxy-7a-methyl-1-oxooctahydro-1H-inden-4-yl]-3-oxopropanoyl-CoA + CoA <=> (3aS,4S,5R,7aS)-5-Hydroxy-7a-methyl-1-oxooctahydro-1H-indene-4-carboxyl-CoA + Acetyl-CoA (R13479, EC 2.3.1.16). Catalysed by acetyl-CoA acyltransferase: F6J84_08170, F6J84_13535.
9-Carboxy-6-methyl-3,7-dioxononanoyl-CoA <=> 7-Carboxy-4-methyl-5-oxoheptanoyl-CoA. 9-Carboxy-6-methyl-3,7-dioxononanoyl-CoA + CoA <=> 7-Carboxy-4-methyl-5-oxoheptanoyl-CoA + Acetyl-CoA (R13483, EC 2.3.1.16). Catalysed by acetyl-CoA acyltransferase: F6J84_08170, F6J84_13535.

Name of this pathway: Microbial metabolism in diverse environments - Microbacterium caowuchunii
KEGG pathway mcaw01120

## Modules complete in this genome
Pentose phosphate pathway (Pentose phosphate cycle) (M00004)
Pentose phosphate pathway, oxidative phase, glucose-6P => ribulose-5P (M00006)
Pentose phosphate pathway, non-oxidative phase, fructose-6P => ribose-5P (M00007)
Trans-cinnamate degradation, trans-cinnamate => acetyl-CoA (M00545)
Phosphate acetyltransferase-acetate kinase pathway, acetyl-CoA => acetate (M00579)
Methylcitrate cycle (M00982)
